nitratereductionVI(assimilatory) in an organism or community that the file does not name
Subsystem of PlantCoreMetabolism v1.3.0 (lisa-schoenherr/BHAC_C3_C4_model), a genome-scale metabolic model of an organism or community that the file does not name. It holds 4 reactions.

reaction | equation | compartment | EC | gene rule | PMID
FERREDOXIN--NITRITE-REDUCTASE-RXN:Ferredoxin--nitrite reductase | 6 Reduced_ferredoxins + 8 H+ + Nitrite => NH3 + 2 H2O + 6 Oxidized_ferredoxins | plastid | 1.7.7.1 | - | -
GLUTAMINESYN-RXN:Glutamate--ammonia ligase | NH3 + L-Glutamate + ATP => L-Glutamine + 0.55 H+ + ADP + Pi | cytoplasm | 6.3.1.2 | - | -
GLUTAMINESYN-RXN:Glutamate--ammonia ligase | L-Glutamate + NH3 + ATP => Pi + 0.9 H+ + L-Glutamine + ADP | mitochondrion | 6.3.1.2 | - | -
GLUTAMINESYN-RXN:Glutamate--ammonia ligase | NH3 + L-Glutamate + ATP => 0.9 H+ + Pi + L-Glutamine + ADP | plastid | 6.3.1.2 | - | -